A KEGG organism pathway
Organism: Xylella fastidiosa Temecula1 (Prokaryotes > Bacteria > other Gammaproteobacteria > Xylella)
Genes are placed on KEGG's reference pathway by orthology. The organism may not use every step.

Reaction sequence 1
Step 1: Pyruvate => (S)-2-Acetolactate. (S)-2-Acetolactate + CO2 <=> 2 Pyruvate (R00226, EC 2.2.1.6). Catalysed by acetolactate synthase I/II/III large subunit: ilvG (PD_1044); acetolactate synthase II small subunit: ilvM (PD_1045).
Step 2: (S)-2-Acetolactate <=> 3-Hydroxy-3-methyl-2-oxobutanoic acid (R05071, EC 1.1.1.86). Catalysed by ketol-acid reductoisomerase: ilvC (PD_1043).
Step 3: 3-Hydroxy-3-methyl-2-oxobutanoic acid => (R)-2,3-Dihydroxy-3-methylbutanoate. (R)-2,3-Dihydroxy-3-methylbutanoate + NADP+ <=> 3-Hydroxy-3-methyl-2-oxobutanoic acid + NADPH + H+ (R04440, EC 1.1.1.86). Catalysed by ketol-acid reductoisomerase: ilvC.
* Alternative to steps 2-3: (S)-2-Acetolactate => (R)-2,3-Dihydroxy-3-methylbutanoate. (R)-2,3-Dihydroxy-3-methylbutanoate + NADP+ <=> (S)-2-Acetolactate + NADPH + H+ (R04439, EC 1.1.1.86). Catalysed by ketol-acid reductoisomerase: ilvC.
Step 4: (R)-2,3-Dihydroxy-3-methylbutanoate => 3-Methyl-2-oxobutanoic acid. (R)-2,3-Dihydroxy-3-methylbutanoate <=> 3-Methyl-2-oxobutanoic acid + H2O (R04441, EC 4.2.1.9). Catalysed by dihydroxy-acid dehydratase: ilvD (PD_0074).
Step 5: 3-Methyl-2-oxobutanoic acid <=> L-Valine. L-Valine + 2-Oxoglutarate <=> 3-Methyl-2-oxobutanoic acid + L-Glutamate (R01214, EC 2.6.1.42). Catalysed by branched-chain amino acid aminotransferase: ilvE (PD_0810).
Step 6: New starting compound: 2-Oxobutanoate => (S)-2-Aceto-2-hydroxybutanoate. Pyruvate + 2-Oxobutanoate <=> (S)-2-Aceto-2-hydroxybutanoate + CO2 (R08648, EC 2.2.1.6). Catalysed by acetolactate synthase I/II/III large subunit: ilvG; acetolactate synthase II small subunit: ilvM.
Step 7: (S)-2-Aceto-2-hydroxybutanoate <=> (R)-3-Hydroxy-3-methyl-2-oxopentanoate (R05069, EC 1.1.1.86). Catalysed by ketol-acid reductoisomerase: ilvC.
Step 8: (R)-3-Hydroxy-3-methyl-2-oxopentanoate => (R)-2,3-Dihydroxy-3-methylpentanoate. (R)-2,3-Dihydroxy-3-methylpentanoate + NADP+ <=> (R)-3-Hydroxy-3-methyl-2-oxopentanoate + NADPH + H+ (R05068, EC 1.1.1.86). Catalysed by ketol-acid reductoisomerase: ilvC.
Step 9: (R)-2,3-Dihydroxy-3-methylpentanoate => (S)-3-Methyl-2-oxopentanoic acid. (R)-2,3-Dihydroxy-3-methylpentanoate <=> (S)-3-Methyl-2-oxopentanoic acid + H2O (R05070, EC 4.2.1.9). Catalysed by dihydroxy-acid dehydratase: ilvD.
Step 10: (S)-3-Methyl-2-oxopentanoic acid <=> L-Isoleucine. L-Isoleucine + 2-Oxoglutarate <=> (S)-3-Methyl-2-oxopentanoic acid + L-Glutamate (R02199, EC 2.6.1.42). Catalysed by branched-chain amino acid aminotransferase: ilvE.

Reaction sequence 2
Step 1: Oxaloacetate + Acetyl-CoA => Citrate. Citrate + CoA <=> Acetyl-CoA + H2O + Oxaloacetate (R00351, EC 2.3.3.1). Catalysed by citrate synthase: gltA (PD_0750).
Step 2: Citrate => Isocitrate. Citrate <=> cis-Aconitate + H2O (R01325, EC 4.2.1.3). Catalysed by aconitate hydratase: rpfA (PD_0234); aconitate hydratase 2 / 2-methylisocitrate dehydratase: acnB (PD_0236). Then: Isocitrate <=> cis-Aconitate + H2O (R01900, EC 4.2.1.3). Catalysed by aconitate hydratase: rpfA; aconitate hydratase 2 / 2-methylisocitrate dehydratase: acnB. Alternatively: Citrate <=> Isocitrate (R01324, EC 4.2.1.3). Catalysed by aconitate hydratase: rpfA; aconitate hydratase 2 / 2-methylisocitrate dehydratase: acnB.
Step 3: Isocitrate => 2-Oxoglutarate. Isocitrate + NADP+ <=> Oxalosuccinate + NADPH + H+ (R01899, EC 1.1.1.42). Catalysed by isocitrate dehydrogenase: icd (PD_2056). Then: Oxalosuccinate <=> 2-Oxoglutarate + CO2 (R00268, EC 1.1.1.42). Catalysed by isocitrate dehydrogenase: icd. Alternatively: Isocitrate + NADP+ <=> 2-Oxoglutarate + CO2 + NADPH + H+ (R00267, EC 1.1.1.42). Catalysed by isocitrate dehydrogenase: icd. Alternatively: Isocitrate + NAD+ <=> 2-Oxoglutarate + CO2 + NADH + H+ (R00709, EC 1.1.1.41). Catalysed by isocitrate dehydrogenase (NAD+): icdA (PD_1973).

Reaction sequence 3
Step 1: L-Glutamate => N-Acetyl-L-glutamate. Acetyl-CoA + L-Glutamate <=> CoA + N-Acetyl-L-glutamate (R00259, EC 2.3.1.1). Catalysed by bifunctional N-acetylglutamate synthase/kinase: argB (PD_0293).
Step 2: N-Acetyl-L-glutamate => N-Acetyl-L-glutamate 5-phosphate. ATP + N-Acetyl-L-glutamate <=> ADP + N-Acetyl-L-glutamate 5-phosphate (R02649, EC 2.7.2.8). Catalysed by bifunctional N-acetylglutamate synthase/kinase: argB.
Step 3: N-Acetyl-L-glutamate 5-phosphate => N-Acetyl-L-glutamate 5-semialdehyde. N-Acetyl-L-glutamate 5-semialdehyde + Orthophosphate + NADP+ <=> N-Acetyl-L-glutamate 5-phosphate + NADPH + H+ (R03443, EC 1.2.1.38). Catalysed by N-acetyl-gamma-glutamyl-phosphate reductase: argC (PD_0294).
Step 4: N-Acetyl-L-glutamate 5-semialdehyde => N-Acetylornithine. N-Acetylornithine + 2-Oxoglutarate <=> N-Acetyl-L-glutamate 5-semialdehyde + L-Glutamate (R02283, EC 2.6.1.11). Catalysed by acetylornithine/N-succinyldiaminopimelate aminotransferase: argD (PD_0654).
Step 5: N-Acetylornithine => L-Ornithine. N-Acetylornithine + H2O <=> Acetate + L-Ornithine (R00669, EC 3.5.1.16). Catalysed by acetylornithine deacetylase: argE (PD_0292).

Reaction sequence 4
Step 1: 3-Methyl-2-oxobutanoic acid + Acetyl-CoA => alpha-Isopropylmalate. alpha-Isopropylmalate + CoA <=> Acetyl-CoA + 3-Methyl-2-oxobutanoic acid + H2O (R01213, EC 2.3.3.13). Catalysed by 2-isopropylmalate synthase: leuA (PD_1047).
Step 2: alpha-Isopropylmalate => (2R,3S)-3-Isopropylmalate. alpha-Isopropylmalate <=> 2-Isopropylmaleate + H2O (R03968, EC 4.2.1.33). Catalysed by 3-isopropylmalate/(R)-2-methylmalate dehydratase large subunit: leuC (PD_1399); 3-isopropylmalate/(R)-2-methylmalate dehydratase small subunit: leuD (PD_1398). Then: (2R,3S)-3-Isopropylmalate <=> 2-Isopropylmaleate + H2O (R04001, EC 4.2.1.33). Catalysed by 3-isopropylmalate/(R)-2-methylmalate dehydratase large subunit: leuC; 3-isopropylmalate/(R)-2-methylmalate dehydratase small subunit: leuD.
Step 3: (2R,3S)-3-Isopropylmalate => 4-Methyl-2-oxopentanoate. (2R,3S)-3-Isopropylmalate + NAD+ <=> (2S)-2-Isopropyl-3-oxosuccinate + NADH + H+ (R04426, EC 1.1.1.85). Catalysed by 3-isopropylmalate dehydrogenase: leuB (PD_1397). Then: 4-Methyl-2-oxopentanoate + CO2 <=> (2S)-2-Isopropyl-3-oxosuccinate (R01652). Non-enzymatic.

Reaction sequence 5 (genes listed for only part of it)
Step 1: Pyruvate => (R)-2-Methylmalate. Reaction R07399. No gene is listed for this step.
Step 2: (R)-2-Methylmalate => 2-Methylmaleate. (R)-2-Methylmalate <=> 2-Methylmaleate + H2O (R03896, EC 4.2.1.35). Catalysed by 3-isopropylmalate/(R)-2-methylmalate dehydratase large subunit: leuC; 3-isopropylmalate/(R)-2-methylmalate dehydratase small subunit: leuD.
Step 3: 2-Methylmaleate => D-erythro-3-Methylmalate. 2-Methylmaleate + H2O <=> D-erythro-3-Methylmalate (R03898, EC 4.2.1.35). Catalysed by 3-isopropylmalate/(R)-2-methylmalate dehydratase large subunit: leuC; 3-isopropylmalate/(R)-2-methylmalate dehydratase small subunit: leuD.
Step 4: D-erythro-3-Methylmalate => 2-Oxobutanoate. 2-Oxobutanoate + CO2 + NADH + H+ <=> D-erythro-3-Methylmalate + NAD+ (R00994, EC 1.1.1.85). Catalysed by 3-isopropylmalate dehydrogenase: leuB.

Further reactions
* 4-Phospho-L-aspartate => L-Aspartate 4-semialdehyde. L-Aspartate 4-semialdehyde + Orthophosphate + NADP+ <=> 4-Phospho-L-aspartate + NADPH + H+ (R02291, EC 1.2.1.11). Catalysed by aspartate-semialdehyde dehydrogenase: asd (PD_0608).
* 2-Oxoglutarate <=> L-Glutamate. L-Alanine + 2-Oxoglutarate <=> Pyruvate + L-Glutamate (R00258, EC 2.6.1.2). Catalysed by alanine-synthesizing transaminase: aspC (PD_1411).
* 2-Oxoglutarate => Succinyl-CoA. 2-Oxoglutarate + CoA + NAD+ <=> Succinyl-CoA + CO2 + NADH + H+ (R08549, EC 1.2.1.105). Catalysed by 2-oxoglutarate dehydrogenase E1 component: odhA (PD_0760); dihydrolipoyl dehydrogenase: lpd (PD_0758), lpdA (PD_1810); 2-oxoglutarate dehydrogenase E2 component (dihydrolipoamide succinyltransferase): sucB (PD_0759).
* 2-Oxoadipate => Glutaryl-CoA. 2-Oxoadipate + CoA + NAD+ <=> Glutaryl-CoA + CO2 + NADH + H+ (R01933, EC 1.2.1.-). Catalysed by dihydrolipoyl dehydrogenase: lpd, lpdA; 2-oxoglutarate dehydrogenase E2 component (dihydrolipoamide succinyltransferase): sucB.
* Pyruvate => Acetyl-CoA. Pyruvate + CoA + NAD+ <=> Acetyl-CoA + CO2 + NADH + H+ (R00209, EC 1.2.1.104). Catalysed by pyruvate dehydrogenase E1 component: aceE (PD_1505); dihydrolipoyl dehydrogenase: lpd, lpdA; pyruvate dehydrogenase E2 component (dihydrolipoyllysine-residue acetyltransferase): pdhB (PD_1809).
* 3-Methyl-2-oxobutanoic acid => 2-Methylpropanoyl-CoA. 3-Methyl-2-oxobutanoic acid + CoA + NAD+ <=> 2-Methylpropanoyl-CoA + CO2 + NADH + H+ (R01210, EC 1.2.1.25). Catalysed by dihydrolipoyl dehydrogenase: lpd, lpdA.
* 2-Oxobutanoate <=> (S)-2-Aminobutanoate. (S)-2-Aminobutanoate + 2-Oxoglutarate <=> 2-Oxobutanoate + L-Glutamate (R10991, EC 2.6.1.42). Catalysed by branched-chain amino acid aminotransferase: ilvE.
* (S)-3-Methyl-2-oxopentanoic acid => (S)-2-Methylbutanoyl-CoA. (S)-3-Methyl-2-oxopentanoic acid + CoA + NAD+ <=> (S)-2-Methylbutanoyl-CoA + CO2 + NADH + H+ (R03171, EC 1.2.1.25). Catalysed by dihydrolipoyl dehydrogenase: lpd, lpdA.
* alpha-Isopropylmalate => (2R,3S)-3-Isopropylmalate. (2R,3S)-3-Isopropylmalate <=> alpha-Isopropylmalate (R10170, EC 4.2.1.33). Catalysed by 3-isopropylmalate/(R)-2-methylmalate dehydratase large subunit: leuC; 3-isopropylmalate/(R)-2-methylmalate dehydratase small subunit: leuD.
* (2R,3S)-3-Isopropylmalate => 4-Methyl-2-oxopentanoate. (2R,3S)-3-Isopropylmalate + NAD+ <=> 4-Methyl-2-oxopentanoate + CO2 + NADH + H+ (R10052, EC 1.1.1.85). Catalysed by 3-isopropylmalate dehydrogenase: leuB.
* 4-Methyl-2-oxopentanoate <=> L-Leucine. L-Leucine + 2-Oxoglutarate <=> 4-Methyl-2-oxopentanoate + L-Glutamate (R01090, EC 2.6.1.42). Catalysed by branched-chain amino acid aminotransferase: ilvE.
* 4-Methyl-2-oxopentanoate => 3-Methylbutanoyl-CoA. 4-Methyl-2-oxopentanoate + CoA + NAD+ <=> 3-Methylbutanoyl-CoA + CO2 + NADH + H+ (R01651, EC 1.2.1.25). Catalysed by dihydrolipoyl dehydrogenase: lpd, lpdA.
* 2-(2'-Methylthio)ethylmalic acid <=> 3-(2'-Methylthio)ethylmalic acid (R08620, EC 4.2.1.170). Catalysed by 3-isopropylmalate/(R)-2-methylmalate dehydratase large subunit: leuC.
* Links 2-Oxo-5-methylthiopentanoic acid and Homomethionine. 2-Oxo-5-methylthiopentanoic acid + L-Amino acid <=> Homomethionine + 2-Oxo acid (R08622, EC 2.6.1.-). Catalysed by branched-chain amino acid aminotransferase: ilvE.
* 2-(3'-Methylthio)propylmalic acid <=> 3-(3'-Methylthio)propylmalic acid (R08624, EC 4.2.1.170). Catalysed by 3-isopropylmalate/(R)-2-methylmalate dehydratase large subunit: leuC.
* Links 2-Oxo-6-methylthiohexanoic acid and Dihomomethionine. 2-Oxo-6-methylthiohexanoic acid + L-Amino acid <=> Dihomomethionine + 2-Oxo acid (R08626, EC 2.6.1.-). Catalysed by branched-chain amino acid aminotransferase: ilvE.
* 2-(4'-Methylthio)butylmalic acid <=> 3-(4'-Methylthio)butylmalic acid (R08628, EC 4.2.1.170). Catalysed by 3-isopropylmalate/(R)-2-methylmalate dehydratase large subunit: leuC.
* 2-(5'-Methylthio)pentylmalic acid <=> 3-(5'-Methylthio)pentylmalic acid (R08634, EC 4.2.1.170). Catalysed by 3-isopropylmalate/(R)-2-methylmalate dehydratase large subunit: leuC.
* 2-(6'-Methylthio)hexylmalic acid <=> 3-(6'-Methylthio)hexylmalic acid (R08641, EC 4.2.1.170). Catalysed by 3-isopropylmalate/(R)-2-methylmalate dehydratase large subunit: leuC.
* 2-(7'-Methylthio)heptylmalic acid <=> 3-(7'-Methylthio)heptylmalic acid (R08645, EC 4.2.1.170). Catalysed by 3-isopropylmalate/(R)-2-methylmalate dehydratase large subunit: leuC.

Name of this pathway: 2-Oxocarboxylic acid metabolism - Xylella fastidiosa Temecula1
KEGG pathway xft01210
Class: Pathway map

2-Oxocarboxylic acids, also called 2-oxo acids and alpha-keto acids, are the most elementary set of metabolites that includes pyruvate (2-oxopropanoate), 2-oxobutanoate, oxaloacetate (2-oxosuccinate) and 2-oxoglutarate. This diagram illustrates the architecture of chain extension and modification reaction modules for 2-oxocarboxylic acids. The chain extension module RM001 is a tricarboxylic pathway where acetyl-CoA derived carbon is used to extend the chain length by one. The chain modification modules RM002 (including RM032) and RM033, together with a reductive amination step (RC00006 or RC00036), generate basic and branched-chain amino acids, respectively. The modification module RM030 is used in the biosynthesis of glucosinolates, a class of plant secondary metabolites, for conversion to oxime followed by addition of thio-glucose moiety. Furthermore, the chain extension from 2-oxoadipate to 2-oxosuberate is followed by coenzyme B biosynthesis in methonogenic archaea.

Modules complete in this genome
* Valine/isoleucine biosynthesis, pyruvate => valine / 2-oxobutanoate => isoleucine (M00019)
* Ornithine biosynthesis, glutamate => ornithine (M00028)
* Citrate cycle, first carbon oxidation, oxaloacetate => 2-oxoglutarate (M00010)
* Citrate cycle, second carbon oxidation, 2-oxoglutarate => oxaloacetate (M00011)
* Leucine biosynthesis, 2-oxoisovalerate => 2-oxoisocaproate (M00432)
* Pyruvate oxidation, pyruvate => acetyl-CoA (M00307)

Related pathways
* Citrate cycle (TCA cycle); Arginine biosynthesis; Alanine, aspartate and glutamate metabolism; Glycine, serine and threonine metabolism; Cysteine and methionine metabolism; Valine, leucine and isoleucine biosynthesis; Lysine biosynthesis; Lysine degradation; Pyruvate metabolism; Propanoate metabolism; Methane metabolism
